Alanine and Aspartate Metabolism in Escherichia coli (genome 562.50214)
Subsystem of BiGGr 562_50214, a genome-scale metabolic model of Escherichia coli (genome 562.50214). It holds 8 reactions and 12 genes.
The model file names no subsystems; reactions are grouped by the subsystem or pathway that their identifiers have in BiGG, VMH, KEGG or MetaCyc, so a group may be only a fragment of its pathway.

- L-alanine <=> D-alanine in the cytosol. alanine racemase (EC 5.1.1.1), encoded by JFBCMFDJ_03507 or JFBCMFDJ_00374.
- 2-oxoglutarate(2-) + L-alanine <=> L-glutamate(1-) + pyruvate in the cytosol. L-alanine transaminase (EC 2.6.1.2), encoded by JFBCMFDJ_02288 or JFBCMFDJ_02147.
- 2-oxoglutarate(2-) + L-aspartate(1-) <=> L-glutamate(1-) + oxaloacetate(2-) in the cytosol. aspartate transaminase (EC 2.6.1.1), encoded by JFBCMFDJ_03742 or JFBCMFDJ_00373.
- L-asparagine + H2O => L-aspartate(1-) + ammonium in the periplasm. L-asparaginase (EC 3.5.1.1, 3.5.1.38, 3.5.5.4), encoded by JFBCMFDJ_01581.
- L-aspartate(1-) => fumarate(2-) + ammonium in the cytosol. L-aspartase (EC 4.3.1.1), encoded by JFBCMFDJ_00289.
- L-asparagine + H2O => L-aspartate(1-) + ammonium in the cytosol. L-asparaginase (EC 3.5.1.1, 3.5.1.38, 3.5.5.4), encoded by JFBCMFDJ_02787 or JFBCMFDJ_03843.
- L-aspartate(1-) + ATP(4-) + ammonium => adenosine 5'-monophosphate(2-) + L-asparagine + hydron + diphosphate(3-) in the cytosol. asparagine synthetase (EC 6.3.1.1, 6.3.5.4), encoded by JFBCMFDJ_00702 or JFBCMFDJ_04066.
- L-aspartate(1-) + ATP(4-) + L-glutamine + H2O => adenosine 5'-monophosphate(2-) + L-asparagine + L-glutamate(1-) + hydron + diphosphate(3-) in the cytosol. asparagine synthase (glutamine-hydrolysing) (EC 6.3.5.4), encoded by JFBCMFDJ_04066.